A KEGG organism pathway
Organism: Bacillus sp. LM 4-2 (Prokaryotes > Bacteria > Bacilli > Bacillus)
Projected from a reference pathway through KEGG orthologs, so not all of it need apply to this organism.

[Genes]
- BsLM_0747: beta-galacturonidase [K01190; EC 3.2.1.23]
- BsLM_3594: exported N-acetylglucosaminidase (major autolysin) (CWBP90) [K23989; EC 3.2.1.96]

Name of this pathway: Other glycan degradation - Bacillus sp. LM 4-2
KEGG pathway balm00511
Class: Metabolism > Glycan biosynthesis and metabolism
